De Novo Triacylglycerol Biosynthesis TG(a-21:0/a-13:0/i-12:0) (SMP0106804, PW107845)

Organism: Rattus norvegicus
Category: Metabolic

Description
A triglyceride (TG, triacylglycerol, TAG, or triacylglyceride) is an ester derived from glycerol and three fatty acids. Triglycerides are the main constituents of body fat in humans and other animals, as well as vegetable fat. They are also present in the blood to enable the bidirectional transference of adipose fat and blood glucose from the liver, and are a major component of human skin oils (Wikipedia). De novo biosynthesis of triglycerides is also known as the phosphatidic acid pathway, and it is mainly associated with the liver and adipose tissue. All membrane-localized enzymes are coloured dark green in the image. First, dihydroxyacetone phosphate (or glycerone phosphate) from glycolysis is used by the cytosolic enzyme glycerol-3-phosphate dehydrogenase [NAD(+)] to synthesize sn-glycerol 3-phosphate. Second, the mitochondrial outer membrane enzyme glycerol-3-phosphate acyltransferase esterifies an acyl-group to the sn-1 position of sn-glycerol 3-phosphate to form 1-acyl-sn-glycerol 3-phosphate (lysophosphatidic acid or LPA). The next three steps are localized to the endoplasmic reticulum membrane. The enzyme 1-acyl-sn-glycerol-3-phosphate acyltransferase converts LPA into phosphatidic acid (1,2-diacyl-sn-glycerol 3-phosphate) by esterifying an acyl-group to the sn-2 position of the glycerol backbone. Next, magnesium-dependent phosphatidate phosphatase catalyzes the conversion of phosphatidic acid into diacylglycerol. Last, the enzyme diacylglycerol O-acyltransferase synthesizes triacylglycerol from diacylglycerol and a fatty acyl-CoA.

Proteins
Glycerol-3-phosphate dehydrogenase [NAD(+)] (Gpd1l, D3ZAP9); Glycerol-3-phosphate acyltransferase 2, mitochondrial (Gpat2, D3ZI76); 1-acylglycerol-3-phosphate O-acyltransferase 1; Lipin 2; Diacylglycerol O-acyltransferase 1 (Dgat1, Q9ERM3)

Metabolites
Anteisoheneicosanoyl-CoA; Anteisotridecanoyl-CoA; Coenzyme A; DG(a-21:0/a-13:0/0:0); Dihydroxyacetone phosphate; Glycerol 3-phosphate; Hydrogen Ion; Isododecanoyl-CoA; LPA(a-21:0/0:0); NAD; NADH; PA(a-21:0/a-13:0); Phosphate; TG(a-21:0/a-13:0/i-12:0); Water

Reactions and transport
1. NADH + Dihydroxyacetone phosphate + Hydrogen Ion => NAD + Glycerol 3-phosphate; enzyme: Glycerol-3-phosphate dehydrogenase [NAD(+)], cytoplasmic (Gpd1l)
2. Anteisoheneicosanoyl-CoA + Glycerol 3-phosphate => Coenzyme A + LPA(a-21:0/0:0); enzyme: Glycerol-3-phosphate acyltransferase 2, mitochondrial (Gpat2)
3. Transport: LPA(a-21:0/0:0) [Mitochondrial Outer Membrane] => LPA(a-21:0/0:0) [Endoplasmic Reticulum Membrane]
4. Anteisotridecanoyl-CoA + LPA(a-21:0/0:0) => Coenzyme A + PA(a-21:0/a-13:0); enzyme: 1-acylglycerol-3-phosphate O-acyltransferase 1
5. PA(a-21:0/a-13:0) + Water => DG(a-21:0/a-13:0/0:0) + Phosphate; enzyme: Lipin 2
6. DG(a-21:0/a-13:0/0:0) + Isododecanoyl-CoA => Coenzyme A + TG(a-21:0/a-13:0/i-12:0); enzyme: Diacylglycerol O-acyltransferase (Dgat1)

Linked pathways
Glycolysis via Dihydroxyacetone phosphate